A KEGG organism pathway
Organism: Rhizobium sp. WYJ-E13 (Prokaryotes > Bacteria > Alphaproteobacteria > Rhizobium)
Genes are placed on KEGG's reference pathway by orthology. The organism may not use every step.

Genes
mutS (KQ933_00175): (GenBank) DNA mismatch repair protein MutS [K03555]
mutL (KQ933_02120): (GenBank) DNA mismatch repair endonuclease MutL [K03572]
KQ933_01020: ATP-dependent helicase [K03657; EC 5.6.2.4]
KQ933_12520: UvrD-helicase domain-containing protein [K03657; EC 5.6.2.4]
KQ933_30965: ATP-dependent helicase [K03657; EC 5.6.2.4]
xseA (KQ933_21175): (GenBank) exodeoxyribonuclease VII large subunit [K03601; EC 3.1.11.6]
KQ933_02455: exodeoxyribonuclease VII small subunit [K03602; EC 3.1.11.6]
recJ (KQ933_06405): (GenBank) single-stranded-DNA-specific exonuclease RecJ [K07462; EC 3.1.-.-]
KQ933_07155: single-stranded DNA-binding protein [K03111]
dnaE (KQ933_05280): (GenBank) DNA polymerase III subunit alpha [K02337; EC 2.7.7.7]
dnaN (KQ933_21340): (GenBank) DNA polymerase III subunit beta [K02338; EC 2.7.7.7]
KQ933_20240: DNA polymerase III subunit gamma/tau [K02343; EC 2.7.7.7]
holA (KQ933_19530): (GenBank) DNA polymerase III subunit delta [K02340; EC 2.7.7.7]
KQ933_07300: DNA polymerase III subunit delta' [K02341; EC 2.7.7.7]
KQ933_12590: 3'-5' exonuclease [K02342; EC 2.7.7.7]
dnaQ (KQ933_19595): (GenBank) DNA polymerase III subunit epsilon [K02342; EC 2.7.7.7]
KQ933_04575: DNA polymerase III subunit chi [K02339; EC 2.7.7.7]
ligA (KQ933_12600): (GenBank) NAD-dependent DNA ligase LigA [K01972; EC 6.5.1.2]

Name of this pathway: Mismatch repair - Rhizobium sp. WYJ-E13
KEGG pathway rhiw03430
Class: Genetic Information Processing > Replication and repair
